TYR-DEG-4HPAC in an organism or community that the file does not name
Subsystem of MGYG000313261.gff (ParkinsonLab/ChickenGIT_modeling), a genome-scale metabolic model of an organism or community that the file does not name. It holds 19 reactions and 2 genes.

1. Tryptamine:oxygen oxidoreductase(deaminating)(flavin-containing), EC 1.4.3.4, 1.4.3.9
   H2O + O2 + Tryptamine => NH3 + H2O2 + Indoleacetaldehyde  (cytosol)
   Genes: MGYG000313261_37_12522_13595

2. Tyramine:oxygen oxidoreductase(deaminating)(flavin-containing), EC 1.4.3.4, 1.4.3.9
   H2O + O2 + Tyramine => NH3 + H2O2 + 4-Hydroxyphenylacetaldehyde  (cytosol)
   Genes: MGYG000313261_37_12522_13595

3. 4-Hydroxyphenylacetaldehyde:NAD+ oxidoreductase, EC 1.2.1.29
   H2O + NAD + 4-Hydroxyphenylacetaldehyde <=> 2 H+ + NADH + 4-Hydroxyphenylacetate  (cytosol)
   Genes: MGYG000313261_28_11378_9951

4. Aminoacetone:oxygen oxidoreductase(deaminating)(flavin-containing), EC 1.4.3.4, 1.4.3.9
   H2O + O2 + Aminoacetone => NH3 + 2-Oxopropanal + H2O2  (cytosol)
   Genes: MGYG000313261_37_12522_13595

5. 4-[(1R)-2-Amino-1-hydroxyethyl]-1,2-benzenediol:oxygen oxidoreductase(deaminating)(flavin-containing), EC 1.4.3.4, 1.4.3.9
   H2O + O2 + Arterenol => NH3 + H2O2 + 3,4-Dihydroxymandelaldehyde  (cytosol)
   Genes: MGYG000313261_37_12522_13595

6. Phenethylamine:oxygen oxidoreductase (deaminating), EC 1.4.3.4, 1.4.3.9
   H2O + O2 + Phenethylamine => NH3 + H2O2 + alpha-Tolualdehyde  (cytosol)
   Genes: MGYG000313261_37_12522_13595

7. 5-Hydroxytryptamine:oxygen oxidoreductase(deaminating)(flavin-containing), EC 1.4.3.4, 1.4.3.9
   H2O + O2 + Serotonin => NH3 + H2O2 + 5-Hydroxyindoleacetaldehyde  (cytosol)
   Genes: MGYG000313261_37_12522_13595

8. 4-[(1R)-1-Hydroxy-2-(methylamino)ethyl]-1,2-benzenediol:oxygen oxidoreductase(deaminating)(flavin-containing), EC 1.4.3.4, 1.4.3.9
   H2O + O2 + L-Adrenaline => H2O2 + 3,4-Dihydroxymandelaldehyde + Methanamine  (cytosol)
   Genes: MGYG000313261_37_12522_13595

9. N-Acetylputrescine:oxygen oxidoreductase(deaminating)(flavin-containing), EC 1.4.3.4, 1.4.3.9
   H2O + O2 + N-Acetylputrescine => NH3 + H2O2 + N4-Acetylaminobutanal  (cytosol)
   Genes: MGYG000313261_37_12522_13595

10. 4-(2-Aminoethyl)-1,2-benzenediol:oxygen oxidoreductase(deaminating)(flavin-containing), EC 1.4.3.4, 1.4.3.9
   H2O + O2 + Dopamine => NH3 + H2O2 + Protocatechuatealdehyde  (cytosol)
   Genes: MGYG000313261_37_12522_13595

11. N-Methylhistamine:oxygen oxidoreductase (deaminating) (copper-containing), EC 1.4.3.4, 1.4.3.9
   H2O + O2 + 3-Methylhistamine => NH3 + H2O2 + Methylimidazoleacetaldehyde  (cytosol)
   Genes: MGYG000313261_37_12522_13595

12. 3-Methoxytyramine:oxygen oxidoreductase (deaminating) (copper-containing), EC 1.4.3.4, 1.4.3.9
   H2O + O2 + 3-Methoxytyramine => NH3 + H2O2 + 3-Methoxy-4-hydroxyphenylacetaldehyde  (cytosol)
   Genes: MGYG000313261_37_12522_13595

13. L-Normetanephrine:oxygen oxidoreductase (deaminating) (copper-containing), EC 1.4.3.4, 1.4.3.9
   H2O + O2 + L-Normetanephrine => NH3 + H2O2 + 3-Methoxy-4-hydroxyphenylglycolaldehyde  (cytosol)
   Genes: MGYG000313261_37_12522_13595

14. L-Metanephrine:oxygen oxidoreductase (deaminating) (flavin-containing), EC 1.4.3.4, 1.4.3.9
   H2O + O2 + L-Metanephrine => H2O2 + Methanamine + 3-Methoxy-4-hydroxyphenylglycolaldehyde  (cytosol)
   Genes: MGYG000313261_37_12522_13595

15. 3-Hydroxykynurenamine:oxygen oxidoreductase(deaminating)(flavin-containing), EC 1.4.3.4, 1.4.3.9
   O2 + 3-Hydroxykynurenamine => NH3 + H2O2 + Quinoline-4,8-diol  (cytosol)
   Genes: MGYG000313261_37_12522_13595

16. 5-Hydroxykynurenamine:oxygen oxidoreductase(deaminating)(flavin-containing), EC 1.4.3.4, 1.4.3.9
   O2 + 5-Hydroxykynurenamine => NH3 + H2O2 + Quinoline-4,6-diol  (cytosol)
   Genes: MGYG000313261_37_12522_13595

17. didemethylcitalopram:oxygen oxidoreductase(deaminating)(flavin-containing), EC 1.4.3.4, 1.4.3.9
   H2O + O2 + Didemethylcitalopram => NH3 + H2O2 + Citalopram aldehyde  (cytosol)
   Genes: MGYG000313261_37_12522_13595

18. Citalopram:oxygen oxidoreductase(deaminating)(flavin-containing), EC 1.4.3.4, 1.4.3.9
   H2O + O2 + Citalopram => H2O2 + Citalopram aldehyde + (CH3)2NH  (cytosol)
   Genes: MGYG000313261_37_12522_13595

19. Demethylcitalopram:oxygen oxidoreductase(deaminating)(flavin-containing), EC 1.4.3.4, 1.4.3.9
   H2O + O2 + Demethylcitalopram => H2O2 + Methanamine + Citalopram aldehyde  (cytosol)
   Genes: MGYG000313261_37_12522_13595